Glutamate metabolism in Enterococcus faecium E1258
Subsystem of AGORA2 Enterococcus faecium E1258, a genome-scale metabolic model of Enterococcus faecium E1258, version 2.01. It holds 5 reactions and 5 genes.

- D-Glutamate <-> L-glutamate in the cytosol. glutamate racemase (EC 5.1.1.3), encoded by 1138892.3.1040.peg.
- 2-Oxoglutarate + L-alanine <-> L-glutamate + Pyruvate in the cytosol. L-Alanine Transaminase (EC 2.6.1.2), encoded by 1138892.3.1156.peg.
- ATP + L-glutamate + Ammonium -> ADP + L-glutamine + proton + hydrogenphosphate in the cytosol. Glutamine Synthetase (EC 6.3.1.2), encoded by 1138892.3.2022_18.peg.
- L-glutamine + Water -> L-glutamate + Ammonium in the cytosol. glutaminase (EC 1.4.1.13, 1.4.7.1, 3.5.1.2, 3.5.1.38, 4.3.3.6, 6.3.4.2, 6.3.5.2, 6.3.5.4, 6.3.5.5), encoded by 1138892.3.866.peg.
- L-glutamate + Water + Nicotinamide adenine dinucleotide phosphate <-> 2-Oxoglutarate + proton + Nicotinamide adenine dinucleotide phosphate - reduced + Ammonium in the cytosol. glutamate dehydrogenase (NADP) (EC 1.4.1.4), encoded by 1138892.3.190_8.peg.